Glycine Biosynthesis (SMP0391845)

Organism: Desulfovibrio piger ATCC 29098
Category: Metabolite Pathway / Metabolic
Propagated by homology from SMP0000828

Summary
Glycine biosynthesis is dependent on L-serine. L-serine is enters the cell through transporters (serine / threonine:H+ symporter TdcC, serine/threonine: Na symporter , serine:H+ symporter SdaC) and then proceeds through reversible reaction with a tetrahydrofolic acid through a serine hydroxymethyltransferase enzyme in order to produce glycine, 5,10-methylene tetrahydrofolate and water. 5,10-methylene tetrahydrofolate is a major source of one-carbon units used in other metabolic pathways.